One subsystem of AGORA2 Enterococcus faecium E1162, a genome-scale metabolic model of Enterococcus faecium E1162, version 2.01: 160 reactions and 189 genes (part 1 of 2).

- 1,2-Diacyl-sn-glycerol (dioctadecanoyl, n-C18:0) [extracellular space] => 1,2-Diacyl-sn-glycerol (dioctadecanoyl, n-C18:0) [cytosol]. 1,2 diacylglycerol transport (extracellular to cytoplasm, n-C18:0), no gene assigned.
- 1,5-Diaminopentane [cytosol] => 1,5-Diaminopentane [extracellular space]. 1,5-Diaminopentane (cadaverine) export, no gene assigned.
- 2-Oxobutanoate [extracellular space] + H+ [extracellular space] <=> 2-Oxobutanoate [cytosol] + H+ [cytosol]. 2-Oxobutanoate transport via proton symport, reversible, no gene assigned.
- Acetaldehyde [extracellular space] <=> Acetaldehyde [cytosol]. Acetaldehyde Reversible Transport, no gene assigned.
- N-acetyl-D-glucosamine [extracellular space] + H+ [extracellular space] => N-acetyl-D-glucosamine [cytosol] + H+ [cytosol]. N-acetylglucosamine transport via proton symport irreversible, no gene assigned.
- N-acetyl-D-glucosamine [extracellular space] + Phosphoenolpyruvate [cytosol] => N-acetyl-D-glucosamine 6-phosphate(2-) [cytosol] + Pyruvate [cytosol]. N-Acetyl-D-glucosamine transport via PEP:Pyr PTS (EC 2.7.1.69), encoded by (EFME1162_RS22435 or EFME1162_RS21185) and (EFME1162_RS22435 or EFME1162_RS21185) and unknown gene and EFME1162_RS18815.
- (R)-Acetoin [extracellular space] <=> (R)-Acetoin [cytosol]. R acetoin diffusion, no gene assigned.
- Acetate [extracellular space] <=> Acetate [cytosol]. acetate transporter, no gene assigned.
- Adenosine [extracellular space] + H+ [extracellular space] <=> Adenosine [cytosol] + H+ [cytosol]. Adenosine Transport Cnt3, no gene assigned.
- Adenosylcobalamin [extracellular space] + ATP [cytosol] + H2O [cytosol] => Adenosylcobalamin [cytosol] + ADP [cytosol] + H+ [cytosol] + phosphate [cytosol]. Adenosylcobalamin transport via ABC system, encoded by 535206.4.339_58.peg.
- L-alanyl-L-aspartate [extracellular space] + ATP [cytosol] + H2O [cytosol] => ADP [cytosol] + L-alanyl-L-aspartate [cytosol] + H+ [cytosol] + phosphate [cytosol]. L-alanyl-L-aspartate transport via ABC system, encoded by (EFME1162_RS17310 or EFME1162_RS17780) or EFME1162_RS17320 or (EFME1162_RS17775 or EFME1162_RS17305) or (EFME1162_RS17755 or EFME1162_RS17325).
- L-alanyl-L-glutamine [extracellular space] + ATP [cytosol] + H2O [cytosol] => ADP [cytosol] + L-alanyl-L-glutamine [cytosol] + H+ [cytosol] + phosphate [cytosol]. L-alanyl-L-glutamine transport via ABC system, encoded by (EFME1162_RS17310 or EFME1162_RS17780) or EFME1162_RS17320 or (EFME1162_RS17775 or EFME1162_RS17305) or (EFME1162_RS17755 or EFME1162_RS17325).
- L-alanyl-L-glutamate [extracellular space] + ATP [cytosol] + H2O [cytosol] => ADP [cytosol] + L-alanyl-L-glutamate [cytosol] + H+ [cytosol] + phosphate [cytosol]. L-alanyl-L-glutamate transport via ABC system, encoded by (EFME1162_RS17310 or EFME1162_RS17780) or EFME1162_RS17320 or (EFME1162_RS17305 or EFME1162_RS17775) or (EFME1162_RS17325 or EFME1162_RS17755).
- L-alanylglycine [extracellular space] + ATP [cytosol] + H2O [cytosol] => ADP [cytosol] + L-alanylglycine [cytosol] + H+ [cytosol] + phosphate [cytosol]. L-alanylglycine transport via ABC system, encoded by (EFME1162_RS17310 or EFME1162_RS17780) or EFME1162_RS17320 or (EFME1162_RS17775 or EFME1162_RS17305) or (EFME1162_RS17325 or EFME1162_RS17755).
- L-alanyl-L-histidine [extracellular space] + ATP [cytosol] + H2O [cytosol] => ADP [cytosol] + L-alanyl-L-histidine [cytosol] + H+ [cytosol] + phosphate [cytosol]. L-alanyl-L-histidine transport via ABC system, encoded by (EFME1162_RS17310 or EFME1162_RS17780) or EFME1162_RS17320 or (EFME1162_RS17775 or EFME1162_RS17305) or (EFME1162_RS17755 or EFME1162_RS17325).
- L-alanyl-L-leucine [extracellular space] + ATP [cytosol] + H2O [cytosol] => ADP [cytosol] + L-alanyl-L-leucine [cytosol] + H+ [cytosol] + phosphate [cytosol]. L-alanyl-L-leucine transport via ABC system, encoded by (EFME1162_RS17780 or EFME1162_RS17310) or EFME1162_RS17320 or (EFME1162_RS17305 or EFME1162_RS17775) or (EFME1162_RS17325 or EFME1162_RS17755).
- L-alanine [extracellular space] <=> L-alanine [cytosol]. Transport of Alanine via Pat4, encoded by 535206.4.171.peg or 535206.4.2116.peg or 535206.4.2144.peg.
- L-alanyl-L-threonine [extracellular space] + ATP [cytosol] + H2O [cytosol] => ADP [cytosol] + L-alanyl-L-threonine [cytosol] + H+ [cytosol] + phosphate [cytosol]. L-alanyl-L-threonine transport via ABC system, encoded by (EFME1162_RS17310 or EFME1162_RS17780) or EFME1162_RS17320 or (EFME1162_RS17775 or EFME1162_RS17305) or (EFME1162_RS17755 or EFME1162_RS17325).
- Arbutin [extracellular space] + Phosphoenolpyruvate [cytosol] => Arbutin 6-phosphate [cytosol] + Pyruvate [cytosol]. arbutin transport via PEP:Pyr PTS, encoded by (EFME1162_RS10185 or EFME1162_RS10640 or EFME1162_RS16335) and unknown gene and EFME1162_RS18815 and (EFME1162_RS16335 or EFME1162_RS10185 or EFME1162_RS10640) and (EFME1162_RS10640 or EFME1162_RS10185 or EFME1162_RS16335).
- L-arabinose [extracellular space] + ATP [cytosol] + H2O [cytosol] => ADP [cytosol] + L-arabinose [cytosol] + H+ [cytosol] + phosphate [cytosol]. L-arabinose transport via ABC system (EC 3.6.3.17), encoded by (EFME1162_RS12280 and EFME1162_RS12285 and EFME1162_RS12275) or EFME1162_RS17830 or EFME1162_RS20765 or EFME1162_RS20760 or EFME1162_RS20755.
- L-arabinose [extracellular space] + H+ [extracellular space] <=> L-arabinose [cytosol] + H+ [cytosol]. L-arabinose transport via proton symport, encoded by EFME1162_RS17455.
- L-arginine [extracellular space] + H+ [extracellular space] => L-arginine [cytosol] + H+ [cytosol]. L arginine transport in via proton symport, no gene assigned.
- L-arginine [extracellular space] + Ornithine [cytosol] <=> L-arginine [cytosol] + Ornithine [extracellular space]. Y+Lat2 Utilized Transport, encoded by 535206.4.161.peg or 535206.4.1904.peg or 535206.4.2008.peg.
- Arsenobetaine [extracellular space] + ATP [cytosol] + H2O [cytosol] => ADP [cytosol] + Arsenobetaine [cytosol] + H+ [cytosol] + phosphate [cytosol]. arsenobetaine transport in via ABC system, encoded by EFME1162_RS18195 and EFME1162_RS18195 and EFME1162_RS18200.
- ATP [cytosol] + Biotin [extracellular space] + H2O [cytosol] => ADP [cytosol] + Biotin [cytosol] + H+ [cytosol] + phosphate [cytosol]. Biotin transport via ABC system, encoded by 535206.4.2279_16.peg.
- calcium(2+) [extracellular space] + H+ [cytosol] => calcium(2+) [cytosol] + H+ [extracellular space]. Calcium transport via proton antiport, irreversible, no gene assigned.
- ATP [cytosol] + Cadmium [cytosol] + H2O [cytosol] => ADP [cytosol] + Cadmium [extracellular space] + H+ [cytosol] + phosphate [cytosol]. cadmium transport out via ABC system (EC 3.6.3.3, 3.6.3.46), encoded by EFME1162_RS21620 or EFME1162_RS13855 or EFME1162_RS18675 or EFME1162_RS13860 or EFME1162_RS14475.
- Cadmium [cytosol] + H+ [extracellular space] + potassium [extracellular space] <=> Cadmium [extracellular space] + H+ [cytosol] + potassium [cytosol]. cadmium transport out via antiport, reversible, encoded by EFME1162_RS18910.
- potassium [extracellular space] <=> potassium [cytosol]. potassium transport via uniport reversible (facilitated diffusion), no gene assigned.
- H+ [extracellular space] + potassium [cytosol] => H+ [cytosol] + potassium [extracellular space]. potassium proton antiporter irreversible, encoded by (EFME1162_RS17600 or EFME1162_RS13190) or EFME1162_RS20245.
- H+ [extracellular space] + potassium [extracellular space] + Zinc [cytosol] <=> H+ [cytosol] + potassium [cytosol] + Zinc [extracellular space]. Zinc transport out via antiport, encoded by EFME1162_RS18910.
- ATP [cytosol] + H2O [cytosol] + Zinc [extracellular space] => ADP [cytosol] + H+ [cytosol] + phosphate [cytosol] + Zinc [cytosol]. zinc transport via ABC system (EC 3.6.3.5), encoded by EFME1162_RS20535 and EFME1162_RS20540 and EFME1162_RS20530.
- cellobiose [extracellular space] + Phosphoenolpyruvate [cytosol] => 6-Phospho-beta-D-glucosyl-(1,4)-D-glucose [cytosol] + Pyruvate [cytosol]. cellobiose transport via PEPPyr PTS, encoded by ((EFME1162_RS19045 or EFME1162_RS12120 or EFME1162_RS15875 or EFME1162_RS21835 or EFME1162_RS14925 or EFME1162_RS21170 or EFME1162_RS15895) and (EFME1162_RS15890 or EFME1162_RS21845 or EFME1162_RS14930)) or (EFME1162_RS14560 or EFME1162_RS14935 or EFME1162_RS21855 or EFME1162_RS15885).
- ATP [cytosol] + L-cysteinylglycine [extracellular space] + H2O [cytosol] => ADP [cytosol] + L-cysteinylglycine [cytosol] + H+ [cytosol] + phosphate [cytosol]. L-cysteinylglycine transport via ABC system, encoded by (EFME1162_RS17780 or EFME1162_RS17310) or EFME1162_RS17320 or (EFME1162_RS17775 or EFME1162_RS17305) or (EFME1162_RS17755 or EFME1162_RS17325).
- ATP [cytosol] + Choline [extracellular space] + H2O [cytosol] => ADP [cytosol] + Choline [cytosol] + H+ [cytosol] + phosphate [cytosol]. choline transport via ABC system, encoded by EFME1162_RS14135 and EFME1162_RS14130 and EFME1162_RS14125 and EFME1162_RS14140.
- Choline [extracellular space] + H+ [extracellular space] <=> Choline [cytosol] + H+ [cytosol]. choline transport via proton symport, reversible, encoded by EFME1162_RS17610.
- ATP [cytosol] + Choline sulfate [extracellular space] + H2O [cytosol] => ADP [cytosol] + Choline sulfate [cytosol] + H+ [cytosol] + phosphate [cytosol]. Choline ABC transport, encoded by EFME1162_RS14140 and EFME1162_RS14125 and EFME1162_RS14130 and EFME1162_RS14135.
- CO2 [extracellular space] <=> CO2 [cytosol]. CO2 Transporter via Diffusion, no gene assigned.
- Co2+ [cytosol] <=> Co2+ [extracellular space]. cobalt transport in/out via permease (no H+), encoded by EFME1162_RS15055.
- ATP [cytosol] + L-Carnitine [extracellular space] + H2O [cytosol] => ADP [cytosol] + L-Carnitine [cytosol] + H+ [cytosol] + phosphate [cytosol]. L-carnitine transport via ABC system, encoded by EFME1162_RS14135 and EFME1162_RS14140 and EFME1162_RS14125 and EFME1162_RS14130.
- ATP [cytosol] + crotonobetaine [extracellular space] + H2O [cytosol] => ADP [cytosol] + crotonobetaine [cytosol] + H+ [cytosol] + phosphate [cytosol]. Crotono-betaine ABC transport, encoded by EFME1162_RS18195 and EFME1162_RS18200 and EFME1162_RS18195.
- D-alanine [extracellular space] + H+ [extracellular space] <=> D-alanine [cytosol] + H+ [cytosol]. D-Alanine Transport via Proton Symport, encoded by (EFME1162_RS20265 or EFME1162_RS20410) or (unknown gene and (EFME1162_RS20265 or EFME1162_RS20410)).
- ATP [cytosol] + Dextrin [extracellular space] + H2O [cytosol] => ADP [cytosol] + Dextrin [cytosol] + H+ [cytosol] + phosphate [cytosol]. Dextrin uptake via ABC transporter, no gene assigned.
- ATP [cytosol] + Gemcitabine [extracellular space] + H2O [cytosol] => ADP [cytosol] + Gemcitabine [cytosol] + H+ [cytosol] + phosphate [cytosol]. Gemcitabine (2,2-difluorodeoxycytidine) Purine nucleoside ABC transporter, no gene assigned.
- 2,2-Difluorodeoxyuridine [cytosol] => 2,2-Difluorodeoxyuridine [extracellular space]. 2,2-Difluorodeoxyuridine export, no gene assigned.
- L-dopa [extracellular space] + Dopamine [cytosol] <=> L-dopa [cytosol] + Dopamine [extracellular space]. L-Dopa/Dopamine antiport, encoded by 535206.4.1431.peg or 535206.4.2143.peg.
- L-dopa [extracellular space] + Dopamine [cytosol] + H+ [cytosol] + Sodium [extracellular space] <=> L-dopa [cytosol] + Dopamine [extracellular space] + H+ [extracellular space] + Sodium [cytosol]. L-Dopa/Dopamine antiport via Na+ and proton, encoded by 535206.4.1430.peg.
- ATP [cytosol] + 2-deoxy-D-ribose [extracellular space] + H2O [cytosol] => ADP [cytosol] + 2-deoxy-D-ribose [cytosol] + H+ [cytosol] + phosphate [cytosol]. Deoxyribose transport via ABC system, encoded by EFME1162_RS10840 and unknown genes.
- H+ [extracellular space] + D-serine [extracellular space] <=> H+ [cytosol] + D-serine [cytosol]. d_Serine transport via proton symport, encoded by EFME1162_RS20265 or EFME1162_RS20410.
- H+ [extracellular space] + D-lactate [extracellular space] <=> H+ [cytosol] + D-lactate [cytosol]. D-Lactate Transport via Proton Symport, no gene assigned.
- Ethanol [extracellular space] + H+ [extracellular space] <=> Ethanol [cytosol] + H+ [cytosol]. ethanol reversible transport via proton symport, no gene assigned.
- ATP [cytosol] + Fe2+ [extracellular space] + H2O [cytosol] => ADP [cytosol] + Fe2+ [cytosol] + H+ [cytosol] + phosphate [cytosol]. iron (II) transport via ABC system, encoded by feoB [WP_002287799.1] or EFME1162_RS18215.
- ATP [cytosol] + Fe3+ [extracellular space] + H2O [cytosol] => ADP [cytosol] + Fe3+ [cytosol] + H+ [cytosol] + phosphate [cytosol]. iron (III) transport via ABC system (EC 3.6.3.30), no gene assigned.
- ATP [cytosol] + Ferrichrome [extracellular space] + H2O [cytosol] => ADP [cytosol] + Ferrichrome [cytosol] + H+ [cytosol] + phosphate [cytosol]. Ferrichrome transport via ABC module, encoded by EFME1162_RS17370 and EFME1162_RS17360 and EFME1162_RS17375.
- Formate [extracellular space] + H+ [extracellular space] <=> Formate [cytosol] + H+ [cytosol]. formate transport in via proton symport, encoded by EFME1162_RS21065.
- D-Fructose [extracellular space] + Phosphoenolpyruvate [cytosol] => D-Fructose 1-phosphate [cytosol] + Pyruvate [cytosol]. D-fructose transport via PEP:Pyr PTS, encoded by unknown gene and (EFME1162_RS11060 or EFME1162_RS11065 or EFME1162_RS12905) and (EFME1162_RS12905 or EFME1162_RS11060) and EFME1162_RS18815 and (EFME1162_RS11060 or EFME1162_RS12905).
- D-Fructose [extracellular space] <=> D-Fructose [cytosol]. Transport of D-Fructose via Uniport, no gene assigned.
- galactitol [extracellular space] + Phosphoenolpyruvate [cytosol] => Galactitol 1-phosphate [cytosol] + Pyruvate [cytosol]. Galactitol transport via PEP:Pyr PTS, encoded by unknown gene and EFME1162_RS19015 and EFME1162_RS19005 and EFME1162_RS18815 and EFME1162_RS19010.
- ATP [cytosol] + D-Galactose [extracellular space] + H2O [cytosol] => ADP [cytosol] + D-Galactose [cytosol] + H+ [cytosol] + phosphate [cytosol]. D-galactose transport via ABC system (EC 3.6.3.17), no gene assigned.
- D-Galactose [extracellular space] <=> D-Galactose [cytosol]. Galactose Transport (Uniport), no gene assigned.
- D-Galactose [extracellular space] + 2 H+ [extracellular space] => D-Galactose [cytosol] + 2 H+ [cytosol]. D-Galactose Transport via Proton Symport, encoded by EFME1162_RS17455.
- D-Glucosamine [extracellular space] + Phosphoenolpyruvate [cytosol] => D-Glucosamine 6-phosphate [cytosol] + Pyruvate [cytosol]. D-glucosamine transport via PEP:Pyr PTS, encoded by EFME1162_RS18815 and unknown gene.
- ATP [cytosol] + gamma-butyrobetaine [extracellular space] + H2O [cytosol] => ADP [cytosol] + gamma-butyrobetaine [cytosol] + H+ [cytosol] + phosphate [cytosol]. gbbtn[c] ABC transport, encoded by EFME1162_RS18195 and EFME1162_RS18200 and EFME1162_RS18195.
- ATP [cytosol] + D-glucose [extracellular space] + H2O [cytosol] => ADP [cytosol] + D-glucose [cytosol] + H+ [cytosol] + phosphate [cytosol]. D-glucose transport via ABC system (EC 3.6.3.17), encoded by (EFME1162_RS12275 and EFME1162_RS12285 and EFME1162_RS12280) or EFME1162_RS17830.
- D-glucose [extracellular space] + Phosphoenolpyruvate [cytosol] => D-Glucose 6-phosphate [cytosol] + Pyruvate [cytosol]. D-glucose transport via PEP:Pyr PTS, encoded by (unknown gene and EFME1162_RS18815 and unknown genes or (EFME1162_RS16705 and EFME1162_RS16705).
- ATP [cytosol] + L-glutamine [extracellular space] + H2O [cytosol] => ADP [cytosol] + L-glutamine [cytosol] + H+ [cytosol] + phosphate [cytosol]. L-glutamine transport via ABC system (EC 3.6.3.21), encoded by unknown gene and EFME1162_RS17960 and unknown gene.
- 4-Aminobutanoate [cytosol] + L-glutamate [extracellular space] <=> 4-Aminobutanoate [extracellular space] + L-glutamate [cytosol]. 4-aminobutyrate/glutamate antiport, encoded by EFME1162_RS15410.
- ATP [cytosol] + Glycyl-L-asparagine [extracellular space] + H2O [cytosol] => ADP [cytosol] + Glycyl-L-asparagine [cytosol] + H+ [cytosol] + phosphate [cytosol]. Glycyl-L-asparagine transport via ABC system, encoded by (EFME1162_RS17780 or EFME1162_RS17310) or EFME1162_RS17320 or (EFME1162_RS17775 or EFME1162_RS17305) or (EFME1162_RS17325 or EFME1162_RS17755).
- ATP [cytosol] + Glycyl-L-aspartate [extracellular space] + H2O [cytosol] => ADP [cytosol] + Glycyl-L-aspartate [cytosol] + H+ [cytosol] + phosphate [cytosol]. Glycyl-L-aspartate transport via ABC system, encoded by (EFME1162_RS17780 or EFME1162_RS17310) or EFME1162_RS17320 or (EFME1162_RS17775 or EFME1162_RS17305) or (EFME1162_RS17755 or EFME1162_RS17325).
- ATP [cytosol] + glycine betaine [extracellular space] + H2O [cytosol] => ADP [cytosol] + glycine betaine [cytosol] + H+ [cytosol] + phosphate [cytosol]. Glycine betaine transport via ABC system, encoded by (EFME1162_RS18195 and EFME1162_RS18200 and EFME1162_RS18195) or EFME1162_RS19525 or EFME1162_RS19520 or EFME1162_RS18200.
- ATP [cytosol] + Gly-Cys [extracellular space] + H2O [cytosol] => ADP [cytosol] + Gly-Cys [cytosol] + H+ [cytosol] + phosphate [cytosol]. Gly-Cys ABC transporter, encoded by (EFME1162_RS17780 or EFME1162_RS17310) or EFME1162_RS17320 or (EFME1162_RS17775 or EFME1162_RS17305) or (EFME1162_RS17325 or EFME1162_RS17755).
- Glycerol [cytosol] <=> Glycerol [extracellular space]. Glycerol Transport via Channel, encoded by EFME1162_RS16380 or EFME1162_RS21110.
- ATP [cytosol] + Glycyl-L-glutamine [extracellular space] + H2O [cytosol] => ADP [cytosol] + Glycyl-L-glutamine [cytosol] + H+ [cytosol] + phosphate [cytosol]. Glycyl-L-glutamine transport via ABC system, encoded by (EFME1162_RS17780 or EFME1162_RS17310) or EFME1162_RS17320 or (EFME1162_RS17775 or EFME1162_RS17305) or (EFME1162_RS17755 or EFME1162_RS17325).
- ATP [cytosol] + Glycyl-L-glutamate [extracellular space] + H2O [cytosol] => ADP [cytosol] + Glycyl-L-glutamate [cytosol] + H+ [cytosol] + phosphate [cytosol]. Glycyl-L-glutamate transport via ABC system, encoded by (EFME1162_RS17310 or EFME1162_RS17780) or EFME1162_RS17320 or (EFME1162_RS17305 or EFME1162_RS17775) or (EFME1162_RS17755 or EFME1162_RS17325).
- Glycylleucine [extracellular space] + H+ [extracellular space] => Glycylleucine [cytosol] + H+ [cytosol]. Transport of Glycylleucine by the Apical Pept1 Amino Acid Transporters, encoded by (EFME1162_RS17310 or EFME1162_RS17780) or EFME1162_RS17320 or (EFME1162_RS17775 or EFME1162_RS17305) or (EFME1162_RS17755 or EFME1162_RS17325).
- ATP [cytosol] + Glycyl-L-methionine [extracellular space] + H2O [cytosol] => ADP [cytosol] + Glycyl-L-methionine [cytosol] + H+ [cytosol] + phosphate [cytosol]. Glycyl-L-methionine transport via ABC system, encoded by (EFME1162_RS17310 or EFME1162_RS17780) or EFME1162_RS17320 or (EFME1162_RS17305 or EFME1162_RS17775) or (EFME1162_RS17755 or EFME1162_RS17325).
- ATP [cytosol] + Glycylphenylalanine [extracellular space] + H2O [cytosol] => ADP [cytosol] + Glycylphenylalanine [cytosol] + H+ [cytosol] + phosphate [cytosol]. Glycyl-L-phenylalanine transport via ABC system, encoded by (EFME1162_RS17780 or EFME1162_RS17310) or EFME1162_RS17320 or (EFME1162_RS17305 or EFME1162_RS17775) or (EFME1162_RS17755 or EFME1162_RS17325).
- ATP [cytosol] + Glycylproline [extracellular space] + H2O [cytosol] => ADP [cytosol] + Glycylproline [cytosol] + H+ [cytosol] + phosphate [cytosol]. Glycyl-L-proline transport via ABC system, encoded by (EFME1162_RS17780 or EFME1162_RS17310) or EFME1162_RS17320 or (EFME1162_RS17305 or EFME1162_RS17775) or (EFME1162_RS17325 or EFME1162_RS17755).

Subsystem: Transport, extracellular